One subsystem of Tepidimicrobiaceae_MAG_09_testmultiplegenomes (TheMEMOLab/SalmonMicrobialGenomeAtlas_SMGA), a genome-scale metabolic model of an organism or community that the file does not name: 8 reactions and 10 genes.
The model file names no subsystems; reactions are grouped by the subsystem or pathway that their identifiers have in BiGG, VMH, KEGG or MetaCyc, so a group may be only a fragment of its pathway.

1. D Glucosamine 1 phosphate 1 6 phosphomutase, EC 5.4.2.10
   D-Glucosamine 1-phosphate <-> D-Glucosamine 6-phosphate  (cytosol)
   Genes: Tepidimicrobiaceae_MAG_09__testmultiplegenomes.RAST.CDS.1321 or Tepidimicrobiaceae_MAG_09__testmultiplegenomes.RAST.CDS.92 or Tepidimicrobiaceae_MAG_09__testmultiplegenomes.RAST.CDS.90

2. D glucosamine 6 phosphate aminohydrolase ketol isomerizing, EC 3.5.99.6
   H2O + D-Glucosamine 6-phosphate -> Ammonium + D-Fructose 6-phosphate  (cytosol)
   Genes: Tepidimicrobiaceae_MAG_09__testmultiplegenomes.RAST.CDS.967

3. UDP N acetylmuramate NADP plus oxidoreductase, EC 1.1.1.158, 1.3.1.98
   NADP+ + UDP-N-acetylmuramate <-> H+ + UDP-N-acetyl-3-O-(1-carboxyvinyl)-D-glucosamine + NADPH  (cytosol)
   Genes: Tepidimicrobiaceae_MAG_09__testmultiplegenomes.RAST.CDS.865

4. Acetyl CoA D glucosamine 1 phosphate N acetyltransferase, EC 2.3.1.157
   Acetyl-CoA + D-Glucosamine 1-phosphate -> H+ + CoA + N-Acetyl-D-glucosamine 1-phosphate  (cytosol)
   Genes: Tepidimicrobiaceae_MAG_09__testmultiplegenomes.RAST.CDS.647 and Tepidimicrobiaceae_MAG_09__testmultiplegenomes.RAST.CDS.647

5. UTP N acetyl alpha D glucosamine 1 phosphate uridylyltransferase, EC 2.7.7.23
   UTP + N-Acetyl-D-glucosamine 1-phosphate -> Diphosphate + UDP-N-acetyl-D-glucosamine  (cytosol)
   Genes: Tepidimicrobiaceae_MAG_09__testmultiplegenomes.RAST.CDS.647 and Tepidimicrobiaceae_MAG_09__testmultiplegenomes.RAST.CDS.647

6. UDP N acetyl D glucosamine 2 epimerase, EC 3.2.1.183, 5.1.3.14
   H2O + UDP-N-acetyl-D-glucosamine -> UDP + N-Acetyl-D-mannosamine  (cytosol)
   Genes: Tepidimicrobiaceae_MAG_09__testmultiplegenomes.RAST.CDS.1427 or Tepidimicrobiaceae_MAG_09__testmultiplegenomes.RAST.CDS.525

7. UDP N acetyl D glucosamine 2 epimerase, EC 5.1.3.14
   UDP-N-acetyl-D-glucosamine <-> UDP-N-acetyl-D-mannosamine  (cytosol)
   Genes: Tepidimicrobiaceae_MAG_09__testmultiplegenomes.RAST.CDS.1427 or Tepidimicrobiaceae_MAG_09__testmultiplegenomes.RAST.CDS.525

8. Phosphoenolpyruvate UDP N acetyl D glucosamine 1 carboxyvinyl transferase, EC 2.5.1.7
   Phosphoenolpyruvate + UDP-N-acetyl-D-glucosamine -> Phosphate + UDP-N-acetyl-3-O-(1-carboxyvinyl)-D-glucosamine  (cytosol)
   Genes: Tepidimicrobiaceae_MAG_09__testmultiplegenomes.RAST.CDS.538 or Tepidimicrobiaceae_MAG_09__testmultiplegenomes.RAST.CDS.1076

Genes: Tepidimicrobiaceae_MAG_09__testmultiplegenomes.RAST.CDS.1427, Tepidimicrobiaceae_MAG_09__testmultiplegenomes.RAST.CDS.525, Tepidimicrobiaceae_MAG_09__testmultiplegenomes.RAST.CDS.647, Tepidimicrobiaceae_MAG_09__testmultiplegenomes.RAST.CDS.538, Tepidimicrobiaceae_MAG_09__testmultiplegenomes.RAST.CDS.1076, Tepidimicrobiaceae_MAG_09__testmultiplegenomes.RAST.CDS.967, Tepidimicrobiaceae_MAG_09__testmultiplegenomes.RAST.CDS.1321, Tepidimicrobiaceae_MAG_09__testmultiplegenomes.RAST.CDS.92, Tepidimicrobiaceae_MAG_09__testmultiplegenomes.RAST.CDS.90, Tepidimicrobiaceae_MAG_09__testmultiplegenomes.RAST.CDS.865

Subsystem: Amino sugar and nucleotide sugar metabolism